Citric acid cycle in Enterococcus gallinarum EG2
Subsystem of AGORA 1.03 Enterococcus gallinarum EG2, a genome-scale metabolic model of Enterococcus gallinarum EG2. It holds 13 reactions and 12 genes.

- Citrate <=> Isocitrate in the cytosol. Aconitase (EC 4.2.1.3), encoded by 565653.4.peg.2042.
- cis-Aconitate + H2O <=> Isocitrate in the cytosol. aconitase (half-reaction B, Isocitrate hydro-lyase) (EC 4.2.1.3), encoded by g.2381.peg.1731.
- Isocitrate + NADP+ => 2-Oxoglutarate + CO2 + NADPH in the cytosol. Isocitrate Dehydrogenase (NADP), encoded by 565653.4.peg.2041.
- Citrate <=> cis-Aconitate + H2O in the cytosol. aconitase (half-reaction A, Citrate hydro-lyase) (EC 4.2.1.3), encoded by g.2381.peg.1731.
- Citrate => acetate + Oxaloacetate in the cytosol. Citrate Lyase (EC 4.1.3.6), encoded by ((g.2381.peg.2448)) or ((g.2381.peg.2087)) or ((g.2381.peg.2584)).
- ITP(3-) + Oxaloacetate => CO2 + IDP(3-) + Phosphoenolpyruvate in the cytosol. ITP oxaloacetate carboxy lyase adding ITP phosphoenolpyruvate forming, irreversible, encoded by g.2381.peg.901.
- Citrate + CoA + H+ <=> Acetyl-CoA + H2O + Oxaloacetate in the cytosol. Oxaloacetate synthase, reversible, encoded by 565653.4.peg.2043.
- (S)-malate(2-) + NAD+ => CO2 + NADH + pyruvate in the cytosol. malic enzyme (NAD) (EC 1.1.1.38, 1.1.1.39), encoded by g.2381.peg.1716 or g.2381.peg.1775.
- Fumarate + Menaquinol 8 => Menaquinone 8 + Succinate in the cytosol. fumarate reductase, encoded by g.2381.peg.2062 or g.2381.peg.620.
- FAD + Succinate <=> FADH2 + Fumarate in the cytosol. succinate dehydrogenase (EC 1.3.5.1), encoded by g.2381.peg.2062 or g.2381.peg.620.
- 2-Demethylmenaquinol 8 + Fumarate => 2-Demethylmenaquinone 8 + Succinate in the cytosol. fumarate reductase (EC 1.3.99.1), encoded by g.2381.peg.2062 or g.2381.peg.620.
- Ubiquinone-8 + Succinate => Fumarate + Ubiquinol-8 in the cytosol. succinate dehydrogenase (irreversible), encoded by g.2381.peg.2062 or g.2381.peg.620.
- Fumarate + Ubiquinol-8 => Ubiquinone-8 + Succinate in the cytosol. fumarate reductase, no gene assigned.